Lactobacillus rhamnosus strain Lrh7 (Tjmoutinho/Lactobacillus): Fructose and mannose metabolism
Organism: Lacticaseibacillus rhamnosus
10 reactions and 17 genes.
The model file names no subsystems; reactions are grouped by the subsystem or pathway that their identifiers have in BiGG, VMH, KEGG or MetaCyc, so a group may be only a fragment of its pathway.

- NAD + Sorbitol 6-phosphate ⇌ NADH + H+ + D-fructose-6-phosphate in the cytosol. D-sorbitol-6-phosphate:NAD 2-oxidoreductase (EC 1.1.1.140), encoded by 47715_._152_._peg_._2417 or 47715_._152_._peg_._2417.
- ATP + L-Fucose ⇌ ADP + H+ + L-Fucose 1-phosphate in the cytosol. ATP:6-deoxy-L-galactose 1-phosphotransferase (EC 2.7.1.52), encoded by 47715_._152_._peg_._63.
- ATP + D-Fructose ⇌ ADP + H+ + D-fructose-1-phosphate in the cytosol. ATP:D-fructose 1-phosphotransferase (EC 2.7.1.3), encoded by 47715_._152_._peg_._2250.
- ATP + D-fructose-1-phosphate ⇌ ADP + H+ + D-fructose-1,6-bisphosphate in the cytosol. ATP:D-fructose-1-phosphate 6-phosphotransferase (EC 2.7.1.56), encoded by ((47715_._152_._peg_._2386 or 47715_._152_._peg_._2418 or 47715_._152_._peg_._962) and 47715_._152_._peg_._63) or 47715_._152_._peg_._973.
- D-fructose-1-phosphate ⇌ Glycerone-phosphate + D-Glyceraldehyde in the cytosol. D-Fructose 1-phosphate D-glyceraldehyde-3-phosphate-lyase (EC 4.1.2.13), encoded by 47715_._152_._peg_._1600 or 47715_._152_._peg_._1903.
- L-Rhamnulose 1-phosphate ⇌ Glycerone-phosphate + L-Lactaldehyde in the cytosol. L-Rhamnulose-1-phosphate lactaldehyde-lyase (EC 4.1.2.19), encoded by (47715_._152_._peg_._2266 or 47715_._152_._peg_._2632) or 47715_._152_._peg_._1607.
- L-Fucose ⇌ L-Fuculose in the cytosol. L-fucose aldose-ketose-isomerase (EC 5.3.1.25, 5.3.1.3), encoded by 47715_._152_._peg_._2631.
- L-Rhamnose ⇌ L-Rhamnulose in the cytosol. L-Rhamnose ketol-isomerase (EC 5.3.1.14), encoded by 47715_._152_._peg_._2633 or 47715_._152_._peg_._2633.
- ATP + L-Rhamnulose ⇌ ADP + H+ + L-Rhamnulose 1-phosphate in the cytosol. ATP:L-rhamnulose 1-phosphotransferase (EC 2.7.1.5), encoded by 47715_._152_._peg_._2630 or 47715_._152_._peg_._2635.
- D-mannose-6-phosphate ⇌ D-Mannose1-phosphate in the cytosol. D-Mannose 6-phosphate 1,6-phosphomutase (EC 5.4.2.8), encoded by 47715_._152_._peg_._1235.